# Protein export - Bacillus thuringiensis serovar kurstaki YBT-1520
KEGG pathway bthr03060
Organism: Bacillus thuringiensis serovar kurstaki YBT-1520 (Prokaryotes > Bacteria > Bacilli > Bacillus)
Derived from the reference map by orthology, which does not show that the pathway is active here.
Only part of this genome's gene assignments is listed here.
Class: Genetic Information Processing > Folding, sorting and degradation

The protein export is the active transport of proteins from the cytoplasm to the exterior of the cell, or to the periplasmic compartment in Gram-negative bacteria. The sec dependent pathway is the general protein export system that transports newly synthesized proteins into or across the cell membrane. The translocation channel is formed from a conserved trimeric membrane protein complex, called the Sec61/SecY complex. The twin-arginine translocation (Tat) pathway is another protein transport system that transports folded proteins in bacteria, archaea, and chloroplasts. Many Tat systems comprise three functionally different membrane proteins, TatA, TatB, and TatC, but TatA and TatE seem to have overlapping functions, with TatA having by far the more important role.

## Genes
- secE (YBT1520_00450): preprotein translocase subunit SecE [K03073]
- secG (YBT1520_27095): preprotein translocase subunit SecG [K03075]
- secY (YBT1520_16060): preprotein translocase subunit SecY [K03076]
- YBT1520_02680: signal peptidase I [K03100; EC 3.4.21.89]
- YBT1520_06475: signal peptidase I [K03100; EC 3.4.21.89]
- YBT1520_14190: Signal peptidase I U [K03100; EC 3.4.21.89]
- YBT1520_14245: signal peptidase I [K03100; EC 3.4.21.89]
- YBT1520_16620: signal peptidase I [K03100; EC 3.4.21.89]
- YBT1520_20390: signal peptidase I S [K03100; EC 3.4.21.89]
- lspA (YBT1520_20680): lipoprotein signal peptidase [K03101; EC 3.4.23.36]
- YBT1520_20430: signal recognition particle-docking protein FtsY [K03110]
- tatA (YBT1520_12140): sec-independent protein translocase protein TatA [K03116]
- yajC (YBT1520_23430): preprotein translocase subunit YajC [K03210]
- YBT1520_07485: signal peptidase I [K13280; EC 3.4.21.89]
